Pathway: 2-Oxocarboxylic acid metabolism - Acetobacter orientalis
KEGG pathway aot01210
Organism: Acetobacter orientalis (Prokaryotes > Bacteria > Alphaproteobacteria > Acetobacter)
Derived from the reference map by orthology, which does not show that the pathway is active here.
Class: Pathway map

2-Oxocarboxylic acids, also called 2-oxo acids and alpha-keto acids, are the most elementary set of metabolites that includes pyruvate (2-oxopropanoate), 2-oxobutanoate, oxaloacetate (2-oxosuccinate) and 2-oxoglutarate. This diagram illustrates the architecture of chain extension and modification reaction modules for 2-oxocarboxylic acids. The chain extension module RM001 is a tricarboxylic pathway where acetyl-CoA derived carbon is used to extend the chain length by one. The chain modification modules RM002 (including RM032) and RM033, together with a reductive amination step (RC00006 or RC00036), generate basic and branched-chain amino acids, respectively. The modification module RM030 is used in the biosynthesis of glucosinolates, a class of plant secondary metabolites, for conversion to oxime followed by addition of thio-glucose moiety. Furthermore, the chain extension from 2-oxoadipate to 2-oxosuberate is followed by coenzyme B biosynthesis in methonogenic archaea.

Valine/isoleucine biosynthesis, pyruvate => valine / 2-oxobutanoate => isoleucine (module M00019, complete in this genome)
(1) Pyruvate => (S)-2-Acetolactate. (S)-2-Acetolactate + CO2 <=> 2 Pyruvate (R00226, EC 2.2.1.6). Catalysed by acetolactate synthase I/II/III large subunit: AcetOri_orf04641; acetolactate synthase I/III small subunit: AcetOri_orf04642.
(2) (S)-2-Acetolactate <=> 3-Hydroxy-3-methyl-2-oxobutanoic acid (R05071, EC 1.1.1.86). Catalysed by ketol-acid reductoisomerase: AcetOri_orf04643.
(3) 3-Hydroxy-3-methyl-2-oxobutanoic acid => (R)-2,3-Dihydroxy-3-methylbutanoate. (R)-2,3-Dihydroxy-3-methylbutanoate + NADP+ <=> 3-Hydroxy-3-methyl-2-oxobutanoic acid + NADPH + H+ (R04440, EC 1.1.1.86). Catalysed by ketol-acid reductoisomerase: AcetOri_orf04643.
Alternative to steps 2-3: (S)-2-Acetolactate => (R)-2,3-Dihydroxy-3-methylbutanoate. (R)-2,3-Dihydroxy-3-methylbutanoate + NADP+ <=> (S)-2-Acetolactate + NADPH + H+ (R04439, EC 1.1.1.86). Catalysed by ketol-acid reductoisomerase: AcetOri_orf04643.
(4) (R)-2,3-Dihydroxy-3-methylbutanoate => 3-Methyl-2-oxobutanoic acid. (R)-2,3-Dihydroxy-3-methylbutanoate <=> 3-Methyl-2-oxobutanoic acid + H2O (R04441, EC 4.2.1.9). Catalysed by dihydroxy-acid dehydratase: AcetOri_orf02632.
(5) 3-Methyl-2-oxobutanoic acid <=> L-Valine. L-Valine + 2-Oxoglutarate <=> 3-Methyl-2-oxobutanoic acid + L-Glutamate (R01214, EC 2.6.1.42). Catalysed by branched-chain amino acid aminotransferase: AcetOri_orf01837, AcetOri_orf04596.
(6) New starting compound: 2-Oxobutanoate => (S)-2-Aceto-2-hydroxybutanoate. Pyruvate + 2-Oxobutanoate <=> (S)-2-Aceto-2-hydroxybutanoate + CO2 (R08648, EC 2.2.1.6). Catalysed by acetolactate synthase I/II/III large subunit: AcetOri_orf04641; acetolactate synthase I/III small subunit: AcetOri_orf04642.
(7) (S)-2-Aceto-2-hydroxybutanoate <=> (R)-3-Hydroxy-3-methyl-2-oxopentanoate (R05069, EC 1.1.1.86). Catalysed by ketol-acid reductoisomerase: AcetOri_orf04643.
(8) (R)-3-Hydroxy-3-methyl-2-oxopentanoate => (R)-2,3-Dihydroxy-3-methylpentanoate. (R)-2,3-Dihydroxy-3-methylpentanoate + NADP+ <=> (R)-3-Hydroxy-3-methyl-2-oxopentanoate + NADPH + H+ (R05068, EC 1.1.1.86). Catalysed by ketol-acid reductoisomerase: AcetOri_orf04643.
(9) (R)-2,3-Dihydroxy-3-methylpentanoate => (S)-3-Methyl-2-oxopentanoic acid. (R)-2,3-Dihydroxy-3-methylpentanoate <=> (S)-3-Methyl-2-oxopentanoic acid + H2O (R05070, EC 4.2.1.9). Catalysed by dihydroxy-acid dehydratase: AcetOri_orf02632.
(10) (S)-3-Methyl-2-oxopentanoic acid <=> L-Isoleucine. L-Isoleucine + 2-Oxoglutarate <=> (S)-3-Methyl-2-oxopentanoic acid + L-Glutamate (R02199, EC 2.6.1.42). Catalysed by branched-chain amino acid aminotransferase: AcetOri_orf01837, AcetOri_orf04596.

Citrate cycle, first carbon oxidation, oxaloacetate => 2-oxoglutarate (module M00010, complete in this genome)
(1) Oxaloacetate + Acetyl-CoA => Citrate. Citrate + CoA <=> Acetyl-CoA + H2O + Oxaloacetate (R00351, EC 2.3.3.1, 2.3.3.5). Catalysed by citrate synthase: AcetOri_orf00190; 2-methylcitrate synthase: AcetOri_orf00627.
(2) Citrate => Isocitrate. Citrate <=> cis-Aconitate + H2O (R01325, EC 4.2.1.3). Catalysed by aconitate hydratase A / 2-methylisocitrate dehydratase: AcetOri_orf02704. Then: Isocitrate <=> cis-Aconitate + H2O (R01900, EC 4.2.1.3). Catalysed by aconitate hydratase A / 2-methylisocitrate dehydratase: AcetOri_orf02704. Alternatively: Citrate <=> Isocitrate (R01324, EC 4.2.1.3). Catalysed by aconitate hydratase A / 2-methylisocitrate dehydratase: AcetOri_orf02704.
(3) Isocitrate => 2-Oxoglutarate. Isocitrate + NADP+ <=> Oxalosuccinate + NADPH + H+ (R01899, EC 1.1.1.42). Catalysed by isocitrate dehydrogenase: AcetOri_orf04365. Then: Oxalosuccinate <=> 2-Oxoglutarate + CO2 (R00268, EC 1.1.1.42). Catalysed by isocitrate dehydrogenase: AcetOri_orf04365. Alternatively: Isocitrate + NADP+ <=> 2-Oxoglutarate + CO2 + NADPH + H+ (R00267, EC 1.1.1.42). Catalysed by isocitrate dehydrogenase: AcetOri_orf04365. Alternatively: Isocitrate + NAD+ <=> 2-Oxoglutarate + CO2 + NADH + H+ (R00709, EC 1.1.1.41). Catalysed by isocitrate dehydrogenase (NAD+): AcetOri_orf00130.

Ornithine biosynthesis, glutamate => ornithine (module M00028, complete in this genome)
(1) L-Glutamate => N-Acetyl-L-glutamate. Acetyl-CoA + L-Glutamate <=> CoA + N-Acetyl-L-glutamate (R00259, EC 2.3.1.1). Catalysed by glutamate N-acetyltransferase / amino-acid N-acetyltransferase: AcetOri_orf02956.
(2) N-Acetyl-L-glutamate => N-Acetyl-L-glutamate 5-phosphate. ATP + N-Acetyl-L-glutamate <=> ADP + N-Acetyl-L-glutamate 5-phosphate (R02649, EC 2.7.2.8). Catalysed by acetylglutamate kinase: AcetOri_orf01712.
(3) N-Acetyl-L-glutamate 5-phosphate => N-Acetyl-L-glutamate 5-semialdehyde. N-Acetyl-L-glutamate 5-semialdehyde + Orthophosphate + NADP+ <=> N-Acetyl-L-glutamate 5-phosphate + NADPH + H+ (R03443, EC 1.2.1.38). Catalysed by N-acetyl-gamma-glutamyl-phosphate reductase: AcetOri_orf03592.
(4) N-Acetyl-L-glutamate 5-semialdehyde => N-Acetylornithine. N-Acetylornithine + 2-Oxoglutarate <=> N-Acetyl-L-glutamate 5-semialdehyde + L-Glutamate (R02283, EC 2.6.1.11). Catalysed by acetylornithine/N-succinyldiaminopimelate aminotransferase: AcetOri_orf01588.
(5) N-Acetylornithine => L-Ornithine. N-Acetylornithine + H2O <=> Acetate + L-Ornithine (R00669, EC 3.5.1.16). Catalysed by acetylornithine deacetylase: AcetOri_orf02485. Alternatively: N-Acetylornithine + L-Glutamate <=> L-Ornithine + N-Acetyl-L-glutamate (R02282, EC 2.3.1.35). Catalysed by glutamate N-acetyltransferase / amino-acid N-acetyltransferase: AcetOri_orf02956.

Leucine biosynthesis, 2-oxoisovalerate => 2-oxoisocaproate (module M00432, complete in this genome)
(1) 3-Methyl-2-oxobutanoic acid + Acetyl-CoA => alpha-Isopropylmalate. alpha-Isopropylmalate + CoA <=> Acetyl-CoA + 3-Methyl-2-oxobutanoic acid + H2O (R01213, EC 2.3.3.13). Catalysed by 2-isopropylmalate synthase: AcetOri_orf03193.
(2) alpha-Isopropylmalate => (2R,3S)-3-Isopropylmalate. alpha-Isopropylmalate <=> 2-Isopropylmaleate + H2O (R03968, EC 4.2.1.33). Catalysed by 3-isopropylmalate/(R)-2-methylmalate dehydratase large subunit: AcetOri_orf01145; 3-isopropylmalate/(R)-2-methylmalate dehydratase small subunit: AcetOri_orf01142. Then: (2R,3S)-3-Isopropylmalate <=> 2-Isopropylmaleate + H2O (R04001, EC 4.2.1.33). Catalysed by 3-isopropylmalate/(R)-2-methylmalate dehydratase large subunit: AcetOri_orf01145; 3-isopropylmalate/(R)-2-methylmalate dehydratase small subunit: AcetOri_orf01142.
(3) (2R,3S)-3-Isopropylmalate => 4-Methyl-2-oxopentanoate. (2R,3S)-3-Isopropylmalate + NAD+ <=> (2S)-2-Isopropyl-3-oxosuccinate + NADH + H+ (R04426, EC 1.1.1.85). Catalysed by 3-isopropylmalate dehydrogenase: AcetOri_orf01141. Then: 4-Methyl-2-oxopentanoate + CO2 <=> (2S)-2-Isopropyl-3-oxosuccinate (R01652). Non-enzymatic.

Isoleucine biosynthesis, pyruvate => 2-oxobutanoate (module M00535, partly present)
(1) Pyruvate => (R)-2-Methylmalate. Reaction R07399. No gene is listed for this step.
(2) (R)-2-Methylmalate => 2-Methylmaleate. (R)-2-Methylmalate <=> 2-Methylmaleate + H2O (R03896, EC 4.2.1.35). Catalysed by 3-isopropylmalate/(R)-2-methylmalate dehydratase large subunit: AcetOri_orf01145; 3-isopropylmalate/(R)-2-methylmalate dehydratase small subunit: AcetOri_orf01142.
(3) 2-Methylmaleate => D-erythro-3-Methylmalate. 2-Methylmaleate + H2O <=> D-erythro-3-Methylmalate (R03898, EC 4.2.1.35). Catalysed by 3-isopropylmalate/(R)-2-methylmalate dehydratase large subunit: AcetOri_orf01145; 3-isopropylmalate/(R)-2-methylmalate dehydratase small subunit: AcetOri_orf01142.
(4) D-erythro-3-Methylmalate => 2-Oxobutanoate. 2-Oxobutanoate + CO2 + NADH + H+ <=> D-erythro-3-Methylmalate + NAD+ (R00994, EC 1.1.1.85). Catalysed by 3-isopropylmalate dehydrogenase: AcetOri_orf01141.

Further reactions
L-Aspartate => 4-Phospho-L-aspartate. ATP + L-Aspartate <=> ADP + 4-Phospho-L-aspartate (R00480, EC 2.7.2.4). Catalysed by aspartate kinase: AcetOri_orf00300.
4-Phospho-L-aspartate => L-Aspartate 4-semialdehyde. L-Aspartate 4-semialdehyde + Orthophosphate + NADP+ <=> 4-Phospho-L-aspartate + NADPH + H+ (R02291, EC 1.2.1.11). Catalysed by aspartate-semialdehyde dehydrogenase: AcetOri_orf03074.
Links 2-Oxoglutarate + L-Phenylalanine and L-Glutamate + Phenylpyruvate. L-Phenylalanine + 2-Oxoglutarate <=> Phenylpyruvate + L-Glutamate (R00694, EC 2.6.1.1). Catalysed by aspartate aminotransferase: AcetOri_orf04558, AcetOri_orf04562.
Links 2-Oxoglutarate + L-Tyrosine and L-Glutamate + 3-(4-Hydroxyphenyl)pyruvate. L-Tyrosine + 2-Oxoglutarate <=> 3-(4-Hydroxyphenyl)pyruvate + L-Glutamate (R00734, EC 2.6.1.1). Catalysed by aspartate aminotransferase: AcetOri_orf04558, AcetOri_orf04562.
2-Oxoglutarate => Succinyl-CoA. 2-Oxoglutarate + CoA + NAD+ <=> Succinyl-CoA + CO2 + NADH + H+ (R08549, EC 1.2.1.105). Catalysed by 2-oxoglutarate dehydrogenase E1 component: AcetOri_orf01501; dihydrolipoyl dehydrogenase: AcetOri_orf00445, AcetOri_orf01494; 2-oxoglutarate dehydrogenase E2 component (dihydrolipoamide succinyltransferase): AcetOri_orf01496.
2-Oxoadipate => Glutaryl-CoA. 2-Oxoadipate + CoA + NAD+ <=> Glutaryl-CoA + CO2 + NADH + H+ (R01933, EC 1.2.1.-). Catalysed by dihydrolipoyl dehydrogenase: AcetOri_orf00445, AcetOri_orf01494; 2-oxoglutarate dehydrogenase E2 component (dihydrolipoamide succinyltransferase): AcetOri_orf01496.
Pyruvate => Acetyl-CoA. Pyruvate + CoA + NAD+ <=> Acetyl-CoA + CO2 + NADH + H+ (R00209, EC 1.2.1.104). Catalysed by pyruvate dehydrogenase E1 component subunit alpha: AcetOri_orf00448; pyruvate dehydrogenase E1 component subunit beta: AcetOri_orf00447; dihydrolipoyl dehydrogenase: AcetOri_orf00445, AcetOri_orf01494; pyruvate dehydrogenase E2 component (dihydrolipoyllysine-residue acetyltransferase): AcetOri_orf00446, AcetOri_orf04023.
(S)-2-Acetolactate => (R)-Acetoin. (S)-2-Acetolactate <=> (R)-Acetoin + CO2 (R02948, EC 4.1.1.5). Catalysed by acetolactate decarboxylase: AcetOri_orf02092.
3-Methyl-2-oxobutanoic acid => 2-Methylpropanoyl-CoA. 3-Methyl-2-oxobutanoic acid + CoA + NAD+ <=> 2-Methylpropanoyl-CoA + CO2 + NADH + H+ (R01210, EC 1.2.1.25). Catalysed by dihydrolipoyl dehydrogenase: AcetOri_orf00445, AcetOri_orf01494.
2-Oxobutanoate <=> (S)-2-Aminobutanoate. (S)-2-Aminobutanoate + 2-Oxoglutarate <=> 2-Oxobutanoate + L-Glutamate (R10991, EC 2.6.1.42). Catalysed by branched-chain amino acid aminotransferase: AcetOri_orf01837, AcetOri_orf04596.
(S)-3-Methyl-2-oxopentanoic acid => (S)-2-Methylbutanoyl-CoA. (S)-3-Methyl-2-oxopentanoic acid + CoA + NAD+ <=> (S)-2-Methylbutanoyl-CoA + CO2 + NADH + H+ (R03171, EC 1.2.1.25). Catalysed by dihydrolipoyl dehydrogenase: AcetOri_orf00445, AcetOri_orf01494.
Oxaloacetate <=> L-Aspartate. L-Aspartate + 2-Oxoglutarate <=> Oxaloacetate + L-Glutamate (R00355, EC 2.6.1.1). Catalysed by aspartate aminotransferase: AcetOri_orf04558, AcetOri_orf04562.
alpha-Isopropylmalate => (2R,3S)-3-Isopropylmalate. (2R,3S)-3-Isopropylmalate <=> alpha-Isopropylmalate (R10170, EC 4.2.1.33). Catalysed by 3-isopropylmalate/(R)-2-methylmalate dehydratase large subunit: AcetOri_orf01145; 3-isopropylmalate/(R)-2-methylmalate dehydratase small subunit: AcetOri_orf01142.
(2R,3S)-3-Isopropylmalate => 4-Methyl-2-oxopentanoate. (2R,3S)-3-Isopropylmalate + NAD+ <=> 4-Methyl-2-oxopentanoate + CO2 + NADH + H+ (R10052, EC 1.1.1.85). Catalysed by 3-isopropylmalate dehydrogenase: AcetOri_orf01141.
4-Methyl-2-oxopentanoate <=> L-Leucine. L-Leucine + 2-Oxoglutarate <=> 4-Methyl-2-oxopentanoate + L-Glutamate (R01090, EC 2.6.1.42). Catalysed by branched-chain amino acid aminotransferase: AcetOri_orf01837, AcetOri_orf04596.
4-Methyl-2-oxopentanoate => 3-Methylbutanoyl-CoA. 4-Methyl-2-oxopentanoate + CoA + NAD+ <=> 3-Methylbutanoyl-CoA + CO2 + NADH + H+ (R01651, EC 1.2.1.25). Catalysed by dihydrolipoyl dehydrogenase: AcetOri_orf00445, AcetOri_orf01494.
2-(2'-Methylthio)ethylmalic acid <=> 3-(2'-Methylthio)ethylmalic acid (R08620, EC 4.2.1.170). Catalysed by 3-isopropylmalate/(R)-2-methylmalate dehydratase large subunit: AcetOri_orf01145.
Links 2-Oxo-5-methylthiopentanoic acid and Homomethionine. 2-Oxo-5-methylthiopentanoic acid + L-Amino acid <=> Homomethionine + 2-Oxo acid (R08622, EC 2.6.1.-). Catalysed by branched-chain amino acid aminotransferase: AcetOri_orf01837, AcetOri_orf04596.
2-(3'-Methylthio)propylmalic acid <=> 3-(3'-Methylthio)propylmalic acid (R08624, EC 4.2.1.170). Catalysed by 3-isopropylmalate/(R)-2-methylmalate dehydratase large subunit: AcetOri_orf01145.
Links 2-Oxo-6-methylthiohexanoic acid and Dihomomethionine. 2-Oxo-6-methylthiohexanoic acid + L-Amino acid <=> Dihomomethionine + 2-Oxo acid (R08626, EC 2.6.1.-). Catalysed by branched-chain amino acid aminotransferase: AcetOri_orf01837, AcetOri_orf04596.
2-(4'-Methylthio)butylmalic acid <=> 3-(4'-Methylthio)butylmalic acid (R08628, EC 4.2.1.170). Catalysed by 3-isopropylmalate/(R)-2-methylmalate dehydratase large subunit: AcetOri_orf01145.
2-(5'-Methylthio)pentylmalic acid <=> 3-(5'-Methylthio)pentylmalic acid (R08634, EC 4.2.1.170). Catalysed by 3-isopropylmalate/(R)-2-methylmalate dehydratase large subunit: AcetOri_orf01145.
2-(6'-Methylthio)hexylmalic acid <=> 3-(6'-Methylthio)hexylmalic acid (R08641, EC 4.2.1.170). Catalysed by 3-isopropylmalate/(R)-2-methylmalate dehydratase large subunit: AcetOri_orf01145.
2-(7'-Methylthio)heptylmalic acid <=> 3-(7'-Methylthio)heptylmalic acid (R08645, EC 4.2.1.170). Catalysed by 3-isopropylmalate/(R)-2-methylmalate dehydratase large subunit: AcetOri_orf01145.

Modules complete in this genome
Valine/isoleucine biosynthesis, pyruvate => valine / 2-oxobutanoate => isoleucine (M00019)
Ornithine biosynthesis, glutamate => ornithine (M00028)
Citrate cycle, first carbon oxidation, oxaloacetate => 2-oxoglutarate (M00010)
Citrate cycle, second carbon oxidation, 2-oxoglutarate => oxaloacetate (M00011)
Leucine biosynthesis, 2-oxoisovalerate => 2-oxoisocaproate (M00432)
Pyruvate oxidation, pyruvate => acetyl-CoA (M00307)

Related pathways
Citrate cycle (TCA cycle); Arginine biosynthesis; Alanine, aspartate and glutamate metabolism; Glycine, serine and threonine metabolism; Cysteine and methionine metabolism; Valine, leucine and isoleucine biosynthesis; Lysine biosynthesis; Lysine degradation; Pyruvate metabolism; Propanoate metabolism; Methane metabolism
